One subsystem of filtered-Reactions.tbl (DriesClose/Validation-PaRMMoSaHN), a genome-scale metabolic model of an organism or community that the file does not name: 17 reactions and 2 genes.

reaction | equation | compartment | EC | gene rule | PMID
Phsophatidyl-L-serine carboxy-lyase | H+ + ps_BS → CO2 + Phosphatidylethanolamine | cytosol | 4.1.1.65 | BCPNCO_00195 or BCPNCO_04250 | -
Phosphatidylserine decarboxylase (n-C12:0) | 2 H+ + phosphatidylserine didodecanoyl → CO2 + phosphatidylethanolamine didodecanoyl | cytosol | 4.1.1.65 | BCPNCO_00195 or BCPNCO_04250 | -
Phosphatidylserine decarboxylase (n-C14:0) | 2 H+ + phosphatidylserine ditetradecanoyl → CO2 + phosphatidylethanolamine ditetradecanoyl | cytosol | 4.1.1.65 | BCPNCO_00195 or BCPNCO_04250 | -
Phosphatidylserine decarboxylase (n-C14:1) | 2 H+ + phosphatidylserine ditetradec-7-enoyl → CO2 + phosphatidylethanolamine ditetradec-7-enoyl | cytosol | 4.1.1.65 | BCPNCO_00195 or BCPNCO_04250 | -
Phosphatidylserine decarboxylase (n-C16:0) | 2 H+ + phosphatidylserine dihexadecanoyl → CO2 + phosphatidylethanolamine dihexadecanoyl | cytosol | 4.1.1.65 | BCPNCO_00195 or BCPNCO_04250 | -
Phosphatidylserine decarboxylase (n-C16:1) | 2 H+ + phosphatidylserine dihexadec-9-enoyl → CO2 + phosphatidylethanolamine dihexadec-9enoyl | cytosol | 4.1.1.65 | BCPNCO_00195 or BCPNCO_04250 | -
Phosphatidylserine decarboxylase (n-C18:0) | 2 H+ + phosphatidylserine dioctadecanoyl → CO2 + phosphatidylethanolamine dioctadecanoyl | cytosol | 4.1.1.65 | BCPNCO_00195 or BCPNCO_04250 | -
Phosphatidylserine decarboxylase (n-C18:1) | 2 H+ + phosphatidylserine dioctadec-11-enoyl → CO2 + phosphatidylethanolamine dioctadec-11-enoyl | cytosol | 4.1.1.65 | BCPNCO_00195 or BCPNCO_04250 | -
Phosphatidylserine decarboxylase (Ecoli) | H+ + phosphatidylserine (Ecoli) → CO2 + Phosphatidylethanolamine (Ecoli) | cytosol | 4.1.1.65 | BCPNCO_00195 or BCPNCO_04250 | -
isoheptadecanoyl-phosphatidylserine decarboxylase | 2 H+ + Diisoheptadecanoylphosphatidylserine ⇌ CO2 + Diisoheptadecanoylphosphatidylethanolamine | cytosol | 4.1.1.65 | BCPNCO_00195 or BCPNCO_04250 | -
anteisoheptadecanoyl-phosphatidylserine decarboxylase | 2 H+ + Dianteisoheptadecanoylphosphatidylserine ⇌ CO2 + Dianteisoheptadecanoylphosphatidylethanolamine | cytosol | 4.1.1.65 | BCPNCO_00195 or BCPNCO_04250 | -
isotetradecanoyl-phosphatidylserine decarboxylase | 2 H+ + Diisotetradecanoylphosphatidylserine ⇌ CO2 + Diisotetradecanoylphosphatidylethanolamine | cytosol | 4.1.1.65 | BCPNCO_00195 or BCPNCO_04250 | -
isopentadecanoyl-phosphatidylserine decarboxylase | 2 H+ + Diisopentadecanoylphosphatidylserine ⇌ CO2 + Diisopentadecanoylphosphatidylethanolamine | cytosol | 4.1.1.65 | BCPNCO_00195 or BCPNCO_04250 | -
anteisopentadecanoyl-phosphatidylserine decarboxylase | 2 H+ + Dianteisopentadecanoylphosphatidylserine ⇌ CO2 + Dianteisopentadecanoylphosphatidylethanolamine | cytosol | 4.1.1.65 | BCPNCO_00195 or BCPNCO_04250 | -
isohexadecanoyl-phosphatidylserine decarboxylase | 2 H+ + Diisohexadecanoylphosphatidylserine ⇌ CO2 + Diisohexadecanoylphosphatidylethanolamine | cytosol | 4.1.1.65 | BCPNCO_00195 or BCPNCO_04250 | -
archaetidylserine decarboxylase | H+ + 2,3-O-phytanyl-sn-glycero-1-phosphoserine → CO2 + 2,3-O-phytanyl-sn-glycero-1-phosphoethanolamine | cytosol | 4.1.1.65 | BCPNCO_00195 or BCPNCO_04250 | -
hydroxyarchaetidylserine decarboxylase | H+ + 2-O-(3’-hydroxy)phytanyl-3-O-phytanyl-sn-glycero-l-phosphoserine → CO2 + 2-O-(3’-hydroxy)phytanyl-3-O-phytanyl-sn-glycero-l-phosphoethanolamine | cytosol | 4.1.1.65 | BCPNCO_00195 or BCPNCO_04250 | -

Genes: BCPNCO_00195, BCPNCO_04250

Subsystem: phosphatidylethanolamine biosynthesis I